Fructose and mannose metabolism - Chlamydia psittaci WS/RT/E30
KEGG pathway cpst00051
Organism: Chlamydia psittaci WS/RT/E30 (Prokaryotes > Bacteria > Chlamydiota > Chlamydia)
Genes are placed on KEGG's reference pathway by orthology. The organism may not use every step.
Class: Metabolism > Carbohydrate metabolism

Reactions:
D-Mannose 6-phosphate <=> D-Mannose 1-phosphate (R01818, EC 5.4.2.8). Catalysed by phosphomannomutase: B601_0374.
D-Fructose 6-phosphate => D-Fructose 1,6-bisphosphate. ATP + D-Fructose 6-phosphate <=> ADP + D-Fructose 1,6-bisphosphate (R00756, EC 2.7.1.11). Catalysed by 6-phosphofructokinase 1: B601_0653.
D-Fructose 6-phosphate <=> D-Fructose 1,6-bisphosphate. Diphosphate + D-Fructose 6-phosphate <=> Orthophosphate + D-Fructose 1,6-bisphosphate (R00764, EC 2.7.1.90). Catalysed by diphosphate-dependent phosphofructokinase: B601_0655.
D-Fructose 1,6-bisphosphate <=> D-Glyceraldehyde 3-phosphate. D-Fructose 1,6-bisphosphate <=> Glycerone phosphate + D-Glyceraldehyde 3-phosphate (R01068, EC 4.1.2.13). Catalysed by fructose-bisphosphate aldolase, class I: B601_0547.
D-Glyceraldehyde 3-phosphate <=> Glycerone phosphate (R01015, EC 5.3.1.1). Catalysed by triosephosphate isomerase (TIM): tpiA (B601_0340).
D-Fructose 1-phosphate <=> Glycerone phosphate + D-Glyceraldehyde (R02568, EC 4.1.2.13). Catalysed by fructose-bisphosphate aldolase, class I: B601_0547.
